gapfilled_cpd00264_c0 (C-CoMP-STC/GEM-mit1002): Arginine and proline metabolism
Organism: an organism or community that the file does not name
29 reactions and 31 genes.
The model file names no subsystems; reactions are grouped by the subsystem or pathway that their identifiers have in BiGG, VMH, KEGG or MetaCyc, so a group may be only a fragment of its pathway.

1. Proline dehydrogenase, EC 1.5.99.8
   FAD + L-Proline <=> FADH2 + 1-Pyrroline-5-carboxylate  (cytosol)
   Genes: 617

2. L-Proline:NADP+ 5-oxidoreductase, EC 1.5.1.2
   NADP + L-Proline <=> NADPH + 2 H+ + 1-Pyrroline-5-carboxylate  (cytosol)
   Genes: 2959

3. L-Proline:NAD+ 5-oxidoreductase, EC 1.5.1.2
   NAD + L-Proline <=> NADH + 2 H+ + 1-Pyrroline-5-carboxylate  (cytosol)
   Genes: 2959

4. 4-Guanidinobutanamide amidohydrolase, EC 3.5.1.4
   H2O + 4-Guanidinobutanamide => NH3 + 4-Guanidinobutanoate  (cytosol)
   Genes: 3639

5. L-arginine carboxy-lyase (agmatine-forming), EC 4.1.1.19
   L-Arginine + H+ => CO2 + Agmatine  (cytosol)
   Genes: 3784

6. Agmatine iminohydrolase, EC 3.5.3.12
   H2O + Agmatine => NH3 + N-Carbamoylputrescine  (cytosol)
   Genes: 3638

7. N-Carbamoylputrescine amidohydrolase, EC 3.5.1.53
   H2O + 2 H+ + N-Carbamoylputrescine => CO2 + NH3 + Putrescine  (cytosol)
   Genes: 3639

8. carboxyspermidine:NADP+ oxidoreductase, EC 1.5.1.-, 1.5.1.43
   NADPH + H+ + Putrescine + L-Aspartate4-semialdehyde <=> H2O + NADP + (2S)-2-amino-5-[(3-aminopropyl)amino]pentanoate  (cytosol)
   Genes: 3004

9. carboxyspermidine carboxy-lyase (spermidine-forming), EC 4.1.1.-, 4.1.1.96
   H+ + (2S)-2-amino-5-[(3-aminopropyl)amino]pentanoate => CO2 + Spermidine  (cytosol)
   Genes: 3005

10. putrescine:2-oxoglutarate aminotransferase, EC 2.6.1.29, 2.6.1.82
   2-Oxoglutarate + Putrescine <=> L-Glutamate + 4-Aminobutanal  (cytosol)

11. N2-succinyl-L-ornithine:2-oxoglutarate 5-aminotransferase, EC 2.6.1.13, 2.6.1.81
   2-Oxoglutarate + N2-Succinyl-L-ornithine <=> L-Glutamate + N-Succinyl-L-glutamate 5-semialdehyde  (cytosol)
   Genes: 421

12. ATP:L-glutamate 5-phosphotransferase, EC 2.7.2.11
   ATP + L-Glutamate => ADP + L-Glutamyl 5-phosphate  (cytosol)
   Genes: 1806 or 3935

13. L-glutamate-5-semialdehyde:NADP+ 5-oxidoreductase (phosphorylating), EC 1.2.1.41
   NADPH + H+ + L-Glutamyl 5-phosphate => NADP + Phosphate + L-Glutamate5-semialdehyde  (cytosol)
   Genes: 1807

14. L-Glutamate 5-semialdehyde:NAD+ oxidoreductase, EC 1.2.1.88, 1.5.1.12
   H2O + NAD + L-Glutamate5-semialdehyde => NADH + L-Glutamate + 2 H+  (cytosol)
   Genes: 3658 or 617

15. Acetyl-CoA:L-glutamate N-acetyltransferase, EC 2.3.1.1
   Acetyl-CoA + L-Glutamate => CoA + H+ + N-Acetyl-L-glutamate  (cytosol)
   Genes: 452 or 967 or 3042 or 2496 or 3904 or 2461 or 1352

16. ATP:N-acetyl-L-glutamate 5-phosphotransferase, EC 2.7.2.8
   ATP + N-Acetyl-L-glutamate <=> ADP + n-acetylglutamyl-phosphate  (cytosol)
   Genes: 456

17. N-acetyl-L-glutamate-5-semialdehyde:NADP+ 5-oxidoreductase (phosphrylating), EC 1.2.1.38
   NADPH + H+ + n-acetylglutamyl-phosphate => NADP + Phosphate + 2-Acetamido-5-oxopentanoate  (cytosol)
   Genes: 457

18. N-succinyl-L-glutamate amidohydrolase, EC 3.5.1.96
   H2O + N-Succinyl-L-glutamate <=> L-Glutamate + Succinate  (cytosol)
   Genes: 1475

19. L-Ornithine:2-oxo-acid aminotransferase, EC 2.6.1.13
   2-Oxoglutarate + Ornithine <=> L-Glutamate + L-Glutamate5-semialdehyde  (cytosol)

20. L-glutamate 5-semialdehyde dehydratase (spontaneous)
   L-Glutamate5-semialdehyde => H2O + H+ + 1-Pyrroline-5-carboxylate  (cytosol)

21. N-succinyl-L-glutamate 5-semialdehyde:NAD+ oxidoreductase, EC 1.2.1.-, 1.2.1.71
   H2O + NAD + N-Succinyl-L-glutamate 5-semialdehyde => NADH + 2 H+ + N-Succinyl-L-glutamate  (cytosol)
   Genes: 419

22. 4-Aminobutyraldehyde:NAD+ oxidoreductase, EC 1.2.1.3
   H2O + NADP + 4-Aminobutanal => NADPH + 2 H+ + GABA  (cytosol)
   Genes: 517 or 3212

23. 4-aminobutanal:NAD+ 1-oxidoreductase, EC 1.2.1.-, 1.2.1.19, 1.2.1.3
   H2O + NAD + 4-Aminobutanal => NADH + 2 H+ + GABA  (cytosol)
   Genes: 517 or 3212

24. succinyl-CoA:L-arginine N2-succinyltransferase, EC 2.3.1.109
   L-Arginine + Succinyl-CoA => CoA + H+ + N2-Succinyl-L-arginine  (cytosol)
   Genes: 2414 or 420

25. N2-succinyl-L-arginine iminohydrolase (decarboxylating), EC 2.6.1.69, 3.5.3.23
   2 H2O + 2 H+ + N2-Succinyl-L-arginine => CO2 + 2 NH3 + N2-Succinyl-L-ornithine  (cytosol)
   Genes: 1636

26. Urea-1-carboxylate amidohydrolase, EC 3.5.1.54
   H2O + 3 H+ + Allophanate => 2 CO2 + 2 NH3  (cytosol)
   Genes: 2213 and 2212

27. Carbamoyl-phosphate:L-ornithine carbamoyltransferase, EC 2.1.3.3
   Ornithine + Carbamoylphosphate => Phosphate + H+ + Citrulline  (cytosol)
   Genes: 455

28. rxn05124, EC 1.4.3.-, 1.4.3.M3
   H2O + O2 + gamma-L-Glutamylputrescine => NH3 + H2O2 + gamma-glutamyl-gamma-butyraldehyde  (cytosol)

29. L-ornithine carboxy-lyase (putrescine-forming), EC 4.1.1.17
   Ornithine + H+ => CO2 + Putrescine  (cytosol)